Monobactam biosynthesis - Bibersteinia trehalosi USDA-ARS-USMARC-192
KEGG pathway bto00261
Organism: Bibersteinia trehalosi USDA-ARS-USMARC-192 (Prokaryotes > Bacteria > other Gammaproteobacteria > Bibersteinia)
Genes are placed on KEGG's reference pathway by orthology. The organism may not use every step.
Class: Metabolism > Biosynthesis of other secondary metabolites

Reactions
L-Aspartate => 4-Phospho-L-aspartate. ATP + L-Aspartate <=> ADP + 4-Phospho-L-aspartate (R00480, EC 2.7.2.4). Catalysed by aspartate kinase: WQG_10990; bifunctional aspartokinase / homoserine dehydrogenase 1: WQG_15190.
Pyruvate + L-Aspartate 4-semialdehyde => (2S,4S)-4-Hydroxy-2,3,4,5-tetrahydrodipicolinate. L-Aspartate 4-semialdehyde + Pyruvate <=> (2S,4S)-4-Hydroxy-2,3,4,5-tetrahydrodipicolinate + H2O (R10147, EC 4.3.3.7). Catalysed by 4-hydroxy-tetrahydrodipicolinate synthase: WQG_10170.
(2S,4S)-4-Hydroxy-2,3,4,5-tetrahydrodipicolinate => 2,3,4,5-Tetrahydrodipicolinate. 2,3,4,5-Tetrahydrodipicolinate + NAD+ + H2O <=> (2S,4S)-4-Hydroxy-2,3,4,5-tetrahydrodipicolinate + NADH + H+ (R04198, EC 1.17.1.8). Catalysed by 4-hydroxy-tetrahydrodipicolinate reductase: WQG_12600.
(2S,4S)-4-Hydroxy-2,3,4,5-tetrahydrodipicolinate => 2,3,4,5-Tetrahydrodipicolinate. 2,3,4,5-Tetrahydrodipicolinate + NADP+ + H2O <=> (2S,4S)-4-Hydroxy-2,3,4,5-tetrahydrodipicolinate + NADPH + H+ (R04199, EC 1.17.1.8). Catalysed by 4-hydroxy-tetrahydrodipicolinate reductase: WQG_12600.

Other genes on the map
WQG_19470: Aspartate-semialdehyde dehydrogenase [K00133; EC 1.2.1.11]
